One subsystem of Path2Models BMID000000141844, a genome-scale metabolic model of Thermovibrio ammonificans (strain DSM 15698 / JCM 12110 / HB-1): 19 reactions and 29 genes.
The model assigns no subsystems; reactions are grouped by the KEGG pathway of their KEGG reaction, so a group may be only a fragment of its pathway. Arrows are two-way because the pipeline did not curate directions.

1. 5-phosphoribosylamine:diphosphate phospho-alpha-D-ribosyltransferase (glutamate-amidating), EC 2.4.2.14
   H2O + L-glutamine zwitterion + 5-phosphoribosyl diphosphate <=> diphosphate(3-) + 5-phosphonato-D-ribosylaminium(1-) + L-glutamate  (intracellular)
   Genes: Theam_1174 or MetaCyc_GI3X_1198_MONOMER
   KEGG R01072

2. hydrogen-carbonate:L-glutamine amido-ligase (ADP-forming, carbamate-phosphorylating), EC 6.3.5.5
   H2O + 2 ATP + L-glutamine zwitterion + bicarbonate <=> 2 H(+) + carbamoyl phosphate(2-) + 2 ADP + L-glutamate + phosphate  (intracellular)
   Genes: Theam_0237 or Theam_0936 or Theam_1567 or MetaCyc_GI3X_243_MONOMER or MetaCyc_GI3X_1610_MONOMER
   KEGG R00575

3. carbamoyl-phosphate:L-aspartate carbamoyltransferase, EC 2.1.3.2
   H(+) + N-carbamoyl-L-aspartate(2-) + phosphate <=> carbamoyl phosphate(2-) + L-aspartate(1-)  (intracellular)
   Genes: Theam_1328 or MetaCyc_GI3X_1364_MONOMER
   KEGG R01397

4. IMP:L-aspartate ligase (GDP-forming), EC 6.3.4.4
   H(+) + IMP(2-) + L-aspartate(1-) + GTP <=> 2 H(+) + GDP(2-) + N(6)-(1,2-dicarboxylatoethyl)-AMP(4-) + phosphate  (intracellular)
   Genes: Theam_0179 or MetaCyc_GI3X_185_MONOMER
   KEGG R01135

5. N6-(1,2-dicarboxyethyl)AMP AMP-lyase (fumarate-forming), EC 4.3.2.2
   AMP + fumarate(2-) <=> N(6)-(1,2-dicarboxylatoethyl)-AMP(4-)  (intracellular)
   Genes: Theam_1017 or MetaCyc_GI3X_1040_MONOMER
   KEGG R01083

6. L-Aspartic acid:oxygen oxidoreductase (deaminating), EC 1.4.3.15, 1.4.3.16, 1.4.3.2
   H2O + dioxygen + L-aspartate(1-) <=> NH4(+) + hydrogen peroxide + oxaloacetate  (intracellular)
   Genes: Theam_0714
   KEGG R00357

7. L-Glutamate:ammonia ligase (ADP-forming), EC 6.3.1.2
   H(+) + L-glutamine zwitterion + ADP + phosphate <=> NH4(+) + ATP + L-glutamate  (intracellular)
   Genes: Theam_0629 or MetaCyc_GI3X_648_MONOMER
   KEGG R00253

8. L-Aspartate:2-oxoglutarate aminotransferase, EC 2.6.1.1
   oxaloacetate + L-glutamate <=> 2-oxoglutarate + L-aspartate(1-)  (intracellular)
   Genes: Theam_0678
   KEGG R00355

9. L-Glutamate:NADP+ oxidoreductase (transaminating), EC 1.4.1.13
   H(+) + 2-oxoglutarate + L-glutamine zwitterion + NADPH <=> NADP(+) + 2 L-glutamate  (intracellular)
   Genes: Theam_0327 or Theam_1343 or Theam_0678 or MetaCyc_GI3X_1379_MONOMER or MetaCyc_GI3X_1021_MONOMER
   KEGG R00114

10. L-glutamate:NAD+ oxidoreductase (transaminating), EC 1.4.1.14
   H(+) + NADH(2-) + 2-oxoglutarate + L-glutamine zwitterion <=> NAD(+) + 2 L-glutamate  (intracellular)
   Genes: Theam_0327 or Theam_1343 or Theam_0678 or MetaCyc_GI3X_1379_MONOMER
   KEGG R00093

11. L-glutamine:D-fructose-6-phosphate isomerase (deaminating), EC 2.6.1.16
   L-glutamine zwitterion + beta-D-fructofuranose 6-phosphate(2-) <=> 2-ammonio-2-deoxy-D-glucopyranose 6-phosphate(1-) + L-glutamate  (intracellular)
   Genes: Theam_0827 or Theam_1293 or MetaCyc_GI3X_850_MONOMER
   KEGG R00768

12. L-Glutamine amidohydrolase, EC 1.4.1.13, 1.4.7.1, 3.5.1.2, 3.5.1.38, 4.3.3.6, 6.3.5.4, 6.3.5.5
   H2O + L-glutamine zwitterion <=> NH4(+) + L-glutamate  (intracellular)
   Genes: Theam_0629 or MetaCyc_GI3X_243_MONOMER or MetaCyc_GI3X_1379_MONOMER or MetaCyc_GI3X_1610_MONOMER or MetaCyc_GI3X_340_MONOMER or MetaCyc_GI3X_1021_MONOMER
   KEGG R00256

13. L-glutamate:NAD+ oxidoreductase (deaminating), EC 1.4.1.2, 1.4.1.3, 1.4.1.4
   H2O + NAD(+) + L-glutamate <=> H(+) + NADH(2-) + NH4(+) + 2-oxoglutarate  (intracellular)
   Genes: Theam_0327 or Theam_0678 or Theam_1343
   KEGG R00243

14. L-Glutamate:NADP+ oxidoreductase (deaminating), EC 1.4.1.13, 1.4.1.2, 1.4.1.3, 1.4.1.4
   H2O + NADP(+) + L-glutamate <=> H(+) + NH4(+) + 2-oxoglutarate + NADPH  (intracellular)
   Genes: Theam_0327 or Theam_0678 or Theam_1343 or MetaCyc_GI3X_1379_MONOMER or MetaCyc_GI3X_1021_MONOMER
   KEGG R00248

15. L-Alanine:2-oxoglutarate aminotransferase, EC 2.6.1.2
   pyruvate + L-glutamate <=> 2-oxoglutarate + L-alanine zwitterion  (intracellular)
   Genes: Theam_0678
   KEGG R00258

16. Carbon-dioxide:ammonia ligase (ADP-forming,carbamate-phosphorylating), EC 6.3.4.16
   3 H(+) + carbamoyl phosphate(2-) + 2 ADP + phosphate <=> CO(2) + NH4(+) + H2O + 2 ATP  (intracellular)
   Genes: MetaCyc_GI3X_243_MONOMER or MetaCyc_GI3X_1610_MONOMER
   KEGG R00149

17. L-aspartate:L-glutamine amido-ligase (AMP-forming), EC 6.3.5.4
   H2O + ATP + L-glutamine zwitterion + L-aspartate(1-) <=> H(+) + diphosphate(3-) + AMP + L-asparagine zwitterion + L-glutamate  (intracellular)
   Genes: Theam_0327 or Theam_1343
   KEGG R00578

18. L-Citrulline:L-aspartate ligase (AMP-forming), EC 6.3.4.5
   H(+) + diphosphate(3-) + AMP + (N(omega)-L-arginino)succinate(1-) <=> L-citrulline zwitterion + ATP + L-aspartate(1-)  (intracellular)
   Genes: Theam_1368 or MetaCyc_GI3X_1406_MONOMER
   KEGG R01954

19. 2-(Nomega-L-arginino)succinate arginine-lyase (fumarate-forming), EC 4.3.2.1
   L-argininium(1+) + fumarate(2-) <=> (N(omega)-L-arginino)succinate(1-)  (intracellular)
   Genes: Theam_0146 or MetaCyc_GI3X_149_MONOMER
   KEGG R01086

Genes: Theam_1174, MetaCyc_GI3X_1198_MONOMER, Theam_1017, MetaCyc_GI3X_1040_MONOMER, Theam_0179, MetaCyc_GI3X_185_MONOMER, Theam_0237, Theam_0936, Theam_1567, MetaCyc_GI3X_243_MONOMER, MetaCyc_GI3X_1610_MONOMER, Theam_1328, MetaCyc_GI3X_1364_MONOMER, Theam_0714, Theam_0678, Theam_1368, MetaCyc_GI3X_1406_MONOMER, Theam_0146, MetaCyc_GI3X_149_MONOMER, Theam_0327, Theam_1343, MetaCyc_GI3X_1379_MONOMER, MetaCyc_GI3X_1021_MONOMER, Theam_0629, MetaCyc_GI3X_648_MONOMER, Theam_0827, Theam_1293, MetaCyc_GI3X_850_MONOMER, MetaCyc_GI3X_340_MONOMER

Subsystem: Alanine, aspartate and glutamate metabolism